Butanoate metabolism in Neisseria meningitidis 2842STDY5881431
Subsystem of AGORA2 Neisseria meningitidis 2842STDY5881431, a genome-scale metabolic model of Neisseria meningitidis 2842STDY5881431, version 2.01. It holds 4 reactions and 3 genes.
Reactions are grouped by the subsystem they have in other AGORA2 strains.

1. acyl-CoA dehydrogenase (butanoyl-CoA), EC 1.3.8.1
   crotonoyl-CoA(4-) + H+ + NADH <-> Butanoyl-CoA + NAD+  (cytoplasm)
   Genes: A1S89_RS09600
   MetaNetX MNXR410

2. R R butanediol dehydrogenase, EC 1.1.1.4
   R R 2 3 Butanediol + NAD+ <-> (R)-Acetoin + H+ + NADH  (cytoplasm)
   Genes: A1S89_RS07850
   MetaNetX MNXR79587

3. (S,S)-Butane-2,3-diol:NAD+ oxidoreductase, EC 1.1.1.76
   (S,S)-2,3-Butanediol + NAD+ <-> (S)-Acetoin + H+ + NADH  (cytoplasm)
   Genes: A1S89_RS07850
   MetaNetX MNXR7182

4. succinate-semialdehyde dehydrogenase (NAD), reversible, EC 1.2.1.16, 1.2.1.24
   H2O + NAD+ + Succinic semialdehyde <-> 2 H+ + NADH + Succinate  (cytoplasm)
   Genes: A1S89_RS02155
   MetaNetX MNXR4909